Path2Models BMID000000142000: Propanoate metabolism
Organism: Lactobacillus ruminis (strain ATCC 27782 / RF3)
8 reactions and 12 genes.
The model assigns no subsystems; reactions are grouped by the KEGG pathway of their KEGG reaction, so a group may be only a fragment of its pathway. Arrows are two-way because the pipeline did not curate directions.

reaction | equation | compartment | EC | gene rule | PMID
Acetyl-CoA:carbon-dioxide ligase (ADP-forming) | H(+) + malonyl-CoA(5-) + ADP + phosphate <-> acetyl-CoA(4-) + ATP + bicarbonate | intracellular | 6.4.1.2 | accA [LRC_14060] or accD [LRC_14070] or accC [LRC_14080] or accB [LRC_14100] | -
ATP:propanoate phosphotransferase | ATP + propionate <-> propanoyl phosphate + ADP | intracellular | 2.7.2.1, 2.7.2.15 | LRC_RS02210 [LRC_04140] or LRC_RS07405 [LRC_14290] | -
propanoyl-CoA:phosphate propanoyltransferase | CoA + propanoyl phosphate <-> propionyl-CoA(4-) + phosphate | intracellular | 2.3.1.8, 2.3.1.n10 | pta [LRC_06550] | -
propanoyl-CoA:formate C-propanoyltransferase | formate + propionyl-CoA(4-) <-> CoA + 2-oxobutanoate | intracellular | 2.3.1.54 | pflB [LRC_00330] | -
2-Hydroxybutyrate:NAD+ oxidoreductase | H(+) + NADH(2-) + 2-oxobutanoate <-> 2-hydroxybutyrate + NAD(+) | intracellular | 1.1.1.27 | LRC_RS01695 [LRC_03190] or LRC_RS01830 [LRC_03460] | -
Propane-1,3-diol:NAD+ 1-oxidoreductase | H(+) + NADH(2-) + propanal <-> propan-1-ol + NAD(+) | intracellular | 1.1.1.1, 1.1.1.202 | MetaCyc_GJVX_593_MONOMER | -
beta-alanine:2-oxoglutarate aminotransferase | 3-oxopropanoate + L-glutamate <-> beta-alanine zwitterion + 2-oxoglutarate | intracellular | 2.6.1.19, 2.6.1.55 | LRC_RS08890 [LRC_17180] | -
L-Alanine:3-oxopropanoate aminotransferase | 3-oxopropanoate + L-alanine zwitterion <-> beta-alanine zwitterion + pyruvate | intracellular | 2.6.1.18 | LRC_RS08890 [LRC_17180] | -